A KEGG organism pathway
Organism: Pantoea anthophila (Prokaryotes > Bacteria > Enterobacteria > Pantoea)
Projected from a reference pathway through KEGG orthologs, so not all of it need apply to this organism.
Only part of this genome's gene assignments is listed here. (part 1 of 2)

Reaction sequence 1
Step 1: L-Glutamate => L-Glutamyl-tRNA(Glu). tRNA(Glu) + L-Glutamate + ATP <=> L-Glutamyl-tRNA(Glu) + Diphosphate + AMP (R05578, EC 6.1.1.17). Catalysed by glutamyl-tRNA synthetase: gltX (OJ965_07810).
Step 2: L-Glutamyl-tRNA(Glu) => (S)-4-Amino-5-oxopentanoate. L-Glutamyl-tRNA(Glu) + NADPH + H+ <=> (S)-4-Amino-5-oxopentanoate + tRNA(Glu) + NADP+ (R04109, EC 1.2.1.70). Catalysed by glutamyl-tRNA reductase: hemA (OJ965_13090).
Step 3: (S)-4-Amino-5-oxopentanoate => 5-Aminolevulinate. 5-Aminolevulinate <=> (S)-4-Amino-5-oxopentanoate (R02272, EC 5.4.3.8). Catalysed by glutamate-1-semialdehyde 2,1-aminomutase: hemL (OJ965_17385).
Step 4: 5-Aminolevulinate => Porphobilinogen. 2 5-Aminolevulinate <=> Porphobilinogen + 2 H2O (R00036, EC 4.2.1.24). Catalysed by porphobilinogen synthase: hemB (OJ965_03945).
Step 5: Porphobilinogen => Hydroxymethylbilane. 4 Porphobilinogen + H2O <=> Hydroxymethylbilane + 4 Ammonia (R00084, EC 2.5.1.61). Catalysed by hydroxymethylbilane synthase: hemC (OJ965_20105).
Step 6: Hydroxymethylbilane => Uroporphyrinogen III. Hydroxymethylbilane <=> Uroporphyrinogen III + H2O (R03165, EC 4.2.1.75). Catalysed by uroporphyrinogen-III synthase: hemD (OJ965_20110).
Step 7: Uroporphyrinogen III => Coproporphyrinogen III. Uroporphyrinogen III <=> Coproporphyrinogen III + 4 CO2 (R03197, EC 4.1.1.37). Catalysed by uroporphyrinogen decarboxylase: hemE (OJ965_19745).
Step 8: Coproporphyrinogen III => Protoporphyrinogen IX. Coproporphyrinogen III + Oxygen <=> Protoporphyrinogen IX + 2 CO2 + 2 H2O (R03220, EC 1.3.3.3). Catalysed by coproporphyrinogen III oxidase: hemF (OJ965_07665). Alternatively: Coproporphyrinogen III + 2 S-Adenosyl-L-methionine <=> Protoporphyrinogen IX + 2 CO2 + 2 L-Methionine + 2 5'-Deoxyadenosine (R06895, EC 1.3.98.3). Catalysed by oxygen-independent coproporphyrinogen III oxidase: hemN (OJ965_02970).
Step 9: Protoporphyrinogen IX => Protoporphyrin. Protoporphyrinogen IX + 3 Quinone <=> Protoporphyrin + 3 Hydroquinone (R09489, EC 1.3.5.3). Catalysed by menaquinone-dependent protoporphyrinogen oxidase: hemG (OJ965_19885).
Step 10: Protoporphyrin => Heme. Protoporphyrin + Fe2+ <=> Heme + 2 H+ (R00310, EC 4.98.1.1). Catalysed by protoporphyrin/coproporphyrin ferrochelatase: hemH (OJ965_16225).

Reaction sequence 2
Step 1: Malonyl-[acyl-carrier protein] => Malonyl-[acp] methyl ester. S-Adenosyl-L-methionine + Malonyl-[acyl-carrier protein] <=> S-Adenosyl-L-homocysteine + Malonyl-[acp] methyl ester (R09543, EC 2.1.1.197). Catalysed by malonyl-CoA O-methyltransferase: bioC (OJ965_15395).
Step 2: Malonyl-[acp] methyl ester => 3-Ketoglutaryl-[acp] methyl ester. Malonyl-[acp] methyl ester + Malonyl-[acyl-carrier protein] <=> 3-Ketoglutaryl-[acp] methyl ester + CO2 + Acyl-carrier protein (R10115, EC 2.3.1.179, 2.3.1.41). Catalysed by 3-oxoacyl-[acyl-carrier-protein] synthase I: fabB (OJ965_08205), OJ965_14150; 3-oxoacyl-[acyl-carrier-protein] synthase II: fabF (OJ965_13885), OJ965_14135.
Step 3: 3-Ketoglutaryl-[acp] methyl ester => 3-Hydroxyglutaryl-[acp] methyl ester. 3-Ketoglutaryl-[acp] methyl ester + NADPH + H+ <=> 3-Hydroxyglutaryl-[acp] methyl ester + NADP+ (R10116, EC 1.1.1.100). Catalysed by 3-oxoacyl-[acyl-carrier protein] reductase: fabG (OJ965_13895), OJ965_14140, OJ965_18710.
Step 4: 3-Hydroxyglutaryl-[acp] methyl ester => Enoylglutaryl-[acp] methyl ester. 3-Hydroxyglutaryl-[acp] methyl ester <=> Enoylglutaryl-[acp] methyl ester + H2O (R10117, EC 4.2.1.59). Catalysed by 3-hydroxyacyl-[acyl-carrier-protein] dehydratase: fabZ (OJ965_17270).
Step 5: Enoylglutaryl-[acp] methyl ester => Glutaryl-[acp] methyl ester. Enoylglutaryl-[acp] methyl ester + NADPH + H+ <=> Glutaryl-[acp] methyl ester + NADP+ (R10118, EC 1.3.1.10). Catalysed by enoyl-[acyl-carrier protein] reductase I: fabI (OJ965_11240).
Step 6: Glutaryl-[acp] methyl ester => 3-Ketopimeloyl-[acp] methyl ester. Glutaryl-[acp] methyl ester + Malonyl-[acyl-carrier protein] <=> 3-Ketopimeloyl-[acp] methyl ester + CO2 + Acyl-carrier protein (R10119, EC 2.3.1.179, 2.3.1.41). Catalysed by 3-oxoacyl-[acyl-carrier-protein] synthase I: fabB, OJ965_14150; 3-oxoacyl-[acyl-carrier-protein] synthase II: fabF, OJ965_14135.
Step 7: 3-Ketopimeloyl-[acp] methyl ester => 3-Hydroxypimeloyl-[acp] methyl ester. 3-Ketopimeloyl-[acp] methyl ester + NADPH + H+ <=> 3-Hydroxypimeloyl-[acp] methyl ester + NADP+ (R10120, EC 1.1.1.100). Catalysed by 3-oxoacyl-[acyl-carrier protein] reductase: fabG, OJ965_14140, OJ965_18710.
Step 8: 3-Hydroxypimeloyl-[acp] methyl ester => Enoylpimeloyl-[acp] methyl ester. 3-Hydroxypimeloyl-[acp] methyl ester <=> Enoylpimeloyl-[acp] methyl ester + H2O (R10121, EC 4.2.1.59). Catalysed by 3-hydroxyacyl-[acyl-carrier-protein] dehydratase: fabZ.
Step 9: Enoylpimeloyl-[acp] methyl ester => Pimeloyl-[acyl-carrier protein] methyl ester. Enoylpimeloyl-[acp] methyl ester + NADPH + H+ <=> Pimeloyl-[acyl-carrier protein] methyl ester + NADP+ (R10122, EC 1.3.1.10). Catalysed by enoyl-[acyl-carrier protein] reductase I: fabI.
Step 10: Pimeloyl-[acyl-carrier protein] methyl ester => Pimeloyl-[acyl-carrier protein]. Pimeloyl-[acyl-carrier protein] methyl ester + H2O <=> Pimeloyl-[acyl-carrier protein] + Methanol (R09725, EC 3.1.1.85). Catalysed by pimeloyl-[acyl-carrier protein] methyl ester esterase: bioH (OJ965_04305).

Reaction sequence 3
Step 1: GTP => 2,5-Diamino-6-(5-phospho-D-ribosylamino)pyrimidin-4(3H)-one. GTP + 4 H2O <=> Formate + 2,5-Diamino-6-(5-phospho-D-ribosylamino)pyrimidin-4(3H)-one + 2 Orthophosphate (R00425, EC 3.5.4.25). Catalysed by GTP cyclohydrolase II: ribA (OJ965_11125).
Step 2: 2,5-Diamino-6-(5-phospho-D-ribosylamino)pyrimidin-4(3H)-one => 5-Amino-6-(5'-phosphoribosylamino)uracil. 2,5-Diamino-6-(5-phospho-D-ribosylamino)pyrimidin-4(3H)-one + H2O <=> 5-Amino-6-(5'-phosphoribosylamino)uracil + Ammonia (R03459, EC 3.5.4.26). Catalysed by diaminohydroxyphosphoribosylaminopyrimidine deaminase / 5-amino-6-(5-phosphoribosylamino)uracil reductase: ribD (OJ965_16555).
Step 3: 5-Amino-6-(5'-phosphoribosylamino)uracil => 5-Amino-6-(5'-phospho-D-ribitylamino)uracil. 5-Amino-6-(5'-phospho-D-ribitylamino)uracil + NADP+ <=> 5-Amino-6-(5'-phosphoribosylamino)uracil + NADPH + H+ (R03458, EC 1.1.1.193). Catalysed by diaminohydroxyphosphoribosylaminopyrimidine deaminase / 5-amino-6-(5-phosphoribosylamino)uracil reductase: ribD.
Step 4: 5-Amino-6-(5'-phospho-D-ribitylamino)uracil => 5-Amino-6-(1-D-ribitylamino)uracil. 5-Amino-6-(5'-phospho-D-ribitylamino)uracil + H2O <=> 5-Amino-6-(1-D-ribitylamino)uracil + Orthophosphate (R07280, EC 3.1.3.104). Catalysed by FMN hydrolase / 5-amino-6-(5-phospho-D-ribitylamino)uracil phosphatase: OJ965_15960; FMN hydrolase / 5-amino-6-(5-phospho-D-ribitylamino)uracil phosphatase: yigB (OJ965_20075).
Step 5: New starting compound: D-Ribulose 5-phosphate => L-3,4-Dihydroxybutan-2-one 4-phosphate. D-Ribulose 5-phosphate <=> L-3,4-Dihydroxybutan-2-one 4-phosphate + Formate (R07281, EC 4.1.99.12). Catalysed by 3,4-dihydroxy 2-butanone 4-phosphate synthase: ribB (OJ965_05650).
Step 6: 5-Amino-6-(1-D-ribitylamino)uracil + L-3,4-Dihydroxybutan-2-one 4-phosphate => 6,7-Dimethyl-8-(D-ribityl)lumazine. 5-Amino-6-(1-D-ribitylamino)uracil + L-3,4-Dihydroxybutan-2-one 4-phosphate <=> 6,7-Dimethyl-8-(D-ribityl)lumazine + 2 H2O + Orthophosphate (R04457, EC 2.5.1.78). Catalysed by 6,7-dimethyl-8-ribityllumazine synthase: OJ965_01340, ribE (OJ965_16550).
Step 7: 6,7-Dimethyl-8-(D-ribityl)lumazine => Riboflavin. 2 6,7-Dimethyl-8-(D-ribityl)lumazine <=> Riboflavin + 5-Amino-6-(1-D-ribitylamino)uracil (R00066, EC 2.5.1.9). Catalysed by riboflavin synthase: OJ965_12625.
Step 8: Riboflavin => FMN. ATP + Riboflavin <=> ADP + FMN (R00549, EC 2.7.1.26). Catalysed by riboflavin kinase / FMN adenylyltransferase: ribF (OJ965_17935).
Step 9: FMN => FAD. ATP + FMN <=> Diphosphate + FAD (R00161, EC 2.7.7.2). Catalysed by riboflavin kinase / FMN adenylyltransferase: ribF.

Reaction sequence 4
Step 1: Chorismate <=> 4-Hydroxybenzoate. 4-Hydroxybenzoate + Pyruvate <=> Chorismate (R01302, EC 4.1.3.40). Catalysed by chorismate lyase: ubiC (OJ965_19580).
Step 2: 4-Hydroxybenzoate + all-trans-Polyprenyl diphosphate => 4-Hydroxy-3-polyprenylbenzoate. all-trans-Polyprenyl diphosphate + 4-Hydroxybenzoate <=> 4-Hydroxy-3-polyprenylbenzoate + Diphosphate (R05000, EC 2.5.1.39). Catalysed by 4-hydroxybenzoate polyprenyltransferase: ubiA (OJ965_19575).
Step 3: 4-Hydroxy-3-polyprenylbenzoate => 2-Polyprenylphenol. 2-Polyprenylphenol + CO2 <=> 4-Hydroxy-3-polyprenylbenzoate (R04985, EC 4.1.1.98). Catalysed by 4-hydroxy-3-polyprenylbenzoate decarboxylase: ubiD (OJ965_19920); flavin prenyltransferase: OJ965_08305.
Step 4: 2-Polyprenylphenol => 2-Polyprenyl-6-hydroxyphenol. 2-Polyprenylphenol + NADPH + H+ + Oxygen <=> 2-Polyprenyl-6-hydroxyphenol + NADP+ + H2O (R08768, EC 1.14.13.240). Catalysed by 2-polyprenylphenol 6-hydroxylase: ubiI (OJ965_06215).
Step 5: 2-Polyprenyl-6-hydroxyphenol => 2-Polyprenyl-6-methoxyphenol. 2-Polyprenyl-6-hydroxyphenol + S-Adenosyl-L-methionine <=> 2-Polyprenyl-6-methoxyphenol + S-Adenosyl-L-homocysteine (R08769, EC 2.1.1.222). Catalysed by 2-polyprenyl-6-hydroxyphenyl methylase / 3-demethylubiquinone-9 3-methyltransferase: ubiG (OJ965_08505).
Step 6: 2-Polyprenyl-6-methoxyphenol => 2-Methoxy-6-all-trans-polyprenyl-1,4-benzoquinol. 2-Polyprenyl-6-methoxyphenol + Oxygen <=> 2-Methoxy-6-all-trans-polyprenyl-1,4-benzoquinol + H2O (R12658, EC 1.14.13.-). Catalysed by 2-octaprenyl-6-methoxyphenol hydroxylase: ubiH (OJ965_06210).
Step 7: 2-Methoxy-6-all-trans-polyprenyl-1,4-benzoquinol => 5-Methoxy-2-methyl-3-(all-trans-polyprenyl)benzene-1,4-diol. S-Adenosyl-L-methionine + 2-Methoxy-6-all-trans-polyprenyl-1,4-benzoquinol <=> S-Adenosyl-L-homocysteine + 5-Methoxy-2-methyl-3-(all-trans-polyprenyl)benzene-1,4-diol (R09737, EC 2.1.1.201). Catalysed by demethylmenaquinone methyltransferase / 2-methoxy-6-polyprenyl-1,4-benzoquinol methylase: ubiE (OJ965_19965).
Step 8: 5-Methoxy-2-methyl-3-(all-trans-polyprenyl)benzene-1,4-diol => 3-Demethylubiquinol. 5-Methoxy-2-methyl-3-(all-trans-polyprenyl)benzene-1,4-diol + Reduced acceptor + Oxygen <=> 3-Demethylubiquinol + Acceptor + H2O (R12067, EC 1.14.99.60). Catalysed by 3-demethoxyubiquinol 3-hydroxylase: ubiF (OJ965_15805).
Step 9: 3-Demethylubiquinol => Ubiquinol. S-Adenosyl-L-methionine + 3-Demethylubiquinol <=> S-Adenosyl-L-homocysteine + Ubiquinol (R12657, EC 2.1.1.64). Catalysed by 2-polyprenyl-6-hydroxyphenyl methylase / 3-demethylubiquinone-9 3-methyltransferase: ubiG.

Reaction sequence 5
Step 1: L-Glutamyl-tRNA(Glu) => (S)-4-Amino-5-oxopentanoate. Reaction R04109 (hemA), as in step 2 of reaction sequence 1.
Step 2: (S)-4-Amino-5-oxopentanoate => 5-Aminolevulinate. Reaction R02272 (hemL), as in step 3 of reaction sequence 1.
Step 3: 5-Aminolevulinate => Porphobilinogen. Reaction R00036 (hemB), as in step 4 of reaction sequence 1.
Step 4: Porphobilinogen => Hydroxymethylbilane. Reaction R00084 (hemC), as in step 5 of reaction sequence 1.
Step 5: Hydroxymethylbilane => Uroporphyrinogen III. Reaction R03165 (hemD), as in step 6 of reaction sequence 1.
Step 6: Uroporphyrinogen III => Precorrin 2. 2 S-Adenosyl-L-methionine + Uroporphyrinogen III <=> 2 S-Adenosyl-L-homocysteine + Precorrin 2 (R03194, EC 2.1.1.107). Catalysed by uroporphyrin-III C-methyltransferase / precorrin-2 dehydrogenase / sirohydrochlorin ferrochelatase: cysG (OJ965_04455), cysG (OJ965_06605); uroporphyrin-III C-methyltransferase: cobA (OJ965_12975); uroporphyrin-III C-methyltransferase: hemX (OJ965_20115).
Step 7: Precorrin 2 => Sirohydrochlorin. Precorrin 2 + NAD+ <=> Sirohydrochlorin + NADH + H+ (R03947, EC 1.3.1.76). Catalysed by uroporphyrin-III C-methyltransferase / precorrin-2 dehydrogenase / sirohydrochlorin ferrochelatase: cysG.
Step 8: Sirohydrochlorin => Siroheme. Siroheme + 2 H+ <=> Fe2+ + Sirohydrochlorin (R02864, EC 4.99.1.4). Catalysed by uroporphyrin-III C-methyltransferase / precorrin-2 dehydrogenase / sirohydrochlorin ferrochelatase: cysG.

Reaction sequence 6 (genes listed for only part of it)
Step 1: GTP => Formamidopyrimidine nucleoside triphosphate. GTP + H2O <=> Formamidopyrimidine nucleoside triphosphate (R00428, EC 3.5.4.16). Catalysed by GTP cyclohydrolase IA: folE (OJ965_08800).
Step 2: Formamidopyrimidine nucleoside triphosphate => 2,5-Diaminopyrimidine nucleoside triphosphate. Formamidopyrimidine nucleoside triphosphate + H2O <=> 2,5-Diaminopyrimidine nucleoside triphosphate + Formate (R05046, EC 3.5.4.16). Catalysed by GTP cyclohydrolase IA: folE.
Step 3: 2,5-Diaminopyrimidine nucleoside triphosphate <=> 2,5-Diamino-6-(5'-triphosphoryl-3',4'-trihydroxy-2'-oxopentyl)-amino-4-oxopyrimidine (R05048, EC 3.5.4.16). Catalysed by GTP cyclohydrolase IA: folE.
Step 4: 2,5-Diamino-6-(5'-triphosphoryl-3',4'-trihydroxy-2'-oxopentyl)-amino-4-oxopyrimidine => 7,8-Dihydroneopterin 3'-triphosphate. 7,8-Dihydroneopterin 3'-triphosphate + H2O <=> 2,5-Diamino-6-(5'-triphosphoryl-3',4'-trihydroxy-2'-oxopentyl)-amino-4-oxopyrimidine (R04639, EC 3.5.4.16). Catalysed by GTP cyclohydrolase IA: folE.
Step 5: 7,8-Dihydroneopterin 3'-triphosphate => Dihydroneopterin phosphate. 7,8-Dihydroneopterin 3'-triphosphate + H2O <=> Dihydroneopterin phosphate + Diphosphate (R04638, EC 3.6.1.67). Catalysed by dihydroneopterin triphosphate diphosphatase: nudB (OJ965_10340).
Step 6: Dihydroneopterin phosphate => 7,8-Dihydroneopterin. Reaction R04621.
Step 7: 7,8-Dihydroneopterin => 6-(Hydroxymethyl)-7,8-dihydropterin. 7,8-Dihydroneopterin <=> Glycolaldehyde + 6-(Hydroxymethyl)-7,8-dihydropterin (R03504, EC 4.1.2.25). Catalysed by 7,8-dihydroneopterin aldolase/epimerase/oxygenase: folB (OJ965_05610).
Step 8: 6-(Hydroxymethyl)-7,8-dihydropterin => 6-Hydroxymethyl-7,8-dihydropterin diphosphate. ATP + 6-(Hydroxymethyl)-7,8-dihydropterin <=> AMP + 6-Hydroxymethyl-7,8-dihydropterin diphosphate (R03503, EC 2.7.6.3). Catalysed by 2-amino-4-hydroxy-6-hydroxymethyldihydropteridine diphosphokinase: folK (OJ965_17445).
Step 9: From the product of step 7: 6-(Hydroxymethyl)-7,8-dihydropterin => Dihydropteroate. 6-(Hydroxymethyl)-7,8-dihydropterin + 4-Aminobenzoate <=> Dihydropteroate + H2O (R03066, EC 2.5.1.15). Catalysed by dihydropteroate synthase: folP (OJ965_18780).
Step 10: From the product of step 8: 6-Hydroxymethyl-7,8-dihydropterin diphosphate => Dihydropteroate. 6-Hydroxymethyl-7,8-dihydropterin diphosphate + 4-Aminobenzoate <=> Diphosphate + Dihydropteroate (R03067, EC 2.5.1.15). Catalysed by dihydropteroate synthase: folP.
Step 11: Dihydropteroate => Dihydrofolate. ATP + Dihydropteroate + L-Glutamate <=> ADP + Orthophosphate + Dihydrofolate (R02237, EC 6.3.2.12, 6.3.2.17). Catalysed by dihydrofolate synthase / folylpolyglutamate synthase: folC (OJ965_08285).
Step 12: Dihydrofolate <=> Tetrahydrofolate. Tetrahydrofolate + NAD+ <=> Dihydrofolate + NADH + H+ (R00936, EC 1.5.1.3). Catalysed by dihydrofolate reductase: folA (OJ965_17890). Alternatively: Tetrahydrofolate + NADP+ <=> Dihydrofolate + NADPH + H+ (R00939, EC 1.5.1.3). Catalysed by dihydrofolate reductase: folA.

Reaction sequence 7
Step 1: D-Erythrose 4-phosphate <=> 4-Phospho-D-erythronate. D-Erythrose 4-phosphate + NAD+ + H2O <=> 4-Phospho-D-erythronate + NADH + H+ (R01825, EC 1.2.1.72). Catalysed by D-erythrose 4-phosphate dehydrogenase: epd (OJ965_06140).
Step 2: 4-Phospho-D-erythronate <=> 2-Oxo-3-hydroxy-4-phosphobutanoate. 4-Phospho-D-erythronate + NAD+ <=> 2-Oxo-3-hydroxy-4-phosphobutanoate + NADH + H+ (R04210, EC 1.1.1.290). Catalysed by erythronate-4-phosphate dehydrogenase: pdxB (OJ965_08260).
Step 3: 2-Oxo-3-hydroxy-4-phosphobutanoate <=> O-Phospho-4-hydroxy-L-threonine. O-Phospho-4-hydroxy-L-threonine + 2-Oxoglutarate <=> 2-Oxo-3-hydroxy-4-phosphobutanoate + L-Glutamate (R05085, EC 2.6.1.52). Catalysed by phosphoserine aminotransferase: serC (OJ965_14695).
Step 4: O-Phospho-4-hydroxy-L-threonine => 2-Amino-3-oxo-4-phosphonooxybutyrate. O-Phospho-4-hydroxy-L-threonine + NAD+ <=> 2-Amino-3-oxo-4-phosphonooxybutyrate + NADH + H+ (R05681, EC 1.1.1.262). Catalysed by 4-hydroxythreonine-4-phosphate dehydrogenase: pdxA (OJ965_17865).
Step 5: 2-Amino-3-oxo-4-phosphonooxybutyrate => 3-Amino-2-oxopropyl phosphate. 2-Amino-3-oxo-4-phosphonooxybutyrate <=> 3-Amino-2-oxopropyl phosphate + CO2 (R07406, EC 1.1.1.262). Catalysed by 4-hydroxythreonine-4-phosphate dehydrogenase: pdxA.
Step 6: 3-Amino-2-oxopropyl phosphate => Pyridoxine phosphate. 3-Amino-2-oxopropyl phosphate + 1-Deoxy-D-xylulose 5-phosphate <=> Pyridoxine phosphate + Orthophosphate + 2 H2O (R05838, EC 2.6.99.2). Catalysed by pyridoxine 5-phosphate synthase: pdxJ (OJ965_07235).
Step 7: Pyridoxine phosphate => Pyridoxal phosphate. Pyridoxine phosphate + Oxygen <=> Hydrogen peroxide + Pyridoxal phosphate (R00278, EC 1.4.3.5). Catalysed by pyridoxamine 5'-phosphate oxidase: pdxH (OJ965_12350), OJ965_20965.

Reaction sequence 8
Step 1: L-Glutamine => Carbamoyl phosphate. 2 ATP + L-Glutamine + HCO3- + H2O <=> 2 ADP + Orthophosphate + L-Glutamate + Carbamoyl phosphate (R00575, EC 6.3.5.5). Catalysed by carbamoyl-phosphate synthase large subunit: carB (OJ965_17900); carbamoyl-phosphate synthase small subunit: carA (OJ965_17905).
Step 2: Carbamoyl phosphate => N-Carbamoyl-L-aspartate. Carbamoyl phosphate + L-Aspartate <=> Orthophosphate + N-Carbamoyl-L-aspartate (R01397, EC 2.1.3.2). Catalysed by aspartate carbamoyltransferase catalytic subunit: pyrB (OJ965_18610); aspartate carbamoyltransferase regulatory subunit: pyrI (OJ965_18615).
Step 3: N-Carbamoyl-L-aspartate => (S)-Dihydroorotate. (S)-Dihydroorotate + H2O <=> N-Carbamoyl-L-aspartate (R01993, EC 3.5.2.3). Catalysed by dihydroorotase: OJ965_05345, pyrC (OJ965_14040).
Step 4: (S)-Dihydroorotate => Orotate. (S)-Dihydroorotate + Quinone <=> Orotate + Hydroquinone (R01868, EC 1.3.5.2). Catalysed by dihydroorotate dehydrogenase: pyrD (OJ965_14535).
Step 5: Orotate + 5-Phospho-alpha-D-ribose 1-diphosphate => Orotidine 5'-phosphate. Orotidine 5'-phosphate + Diphosphate <=> Orotate + 5-Phospho-alpha-D-ribose 1-diphosphate (R01870, EC 2.4.2.10). Catalysed by orotate phosphoribosyltransferase: pyrE (OJ965_03115).
Step 6: Orotidine 5'-phosphate => UMP. Orotidine 5'-phosphate <=> UMP + CO2 (R00965, EC 4.1.1.23). Catalysed by orotidine-5'-phosphate decarboxylase: pyrF (OJ965_11145).

Reaction sequence 9
Step 1: UMP <=> UDP. ATP + UMP <=> ADP + UDP (R00158, EC 2.7.4.22). Catalysed by uridylate kinase: pyrH (OJ965_17315).
Step 2: UDP <=> UTP. ATP + UDP <=> ADP + UTP (R00156, EC 2.7.4.6). Catalysed by nucleoside-diphosphate kinase: ndk (OJ965_07365).
Step 3: UTP => CTP. ATP + UTP + Ammonia <=> ADP + Orthophosphate + CTP (R00571, EC 6.3.4.2). Catalysed by CTP synthase: pyrG (OJ965_06560). Alternatively: ATP + UTP + L-Glutamine + H2O <=> ADP + Orthophosphate + CTP + L-Glutamate (R00573, EC 6.3.4.2). Catalysed by CTP synthase: pyrG.
Step 4: CTP <=> CDP. ATP + CDP <=> ADP + CTP (R00570, EC 2.7.4.6). Catalysed by nucleoside-diphosphate kinase: ndk.

Reaction sequence 10
Step 1: L-Aspartate => Iminoaspartate. L-Aspartate + Oxygen <=> Iminoaspartate + Hydrogen peroxide (R00481, EC 1.4.3.16). Catalysed by L-aspartate oxidase: nadB (OJ965_07185).
Step 2: Iminoaspartate => Quinolinate. Quinolinate + 2 H2O + Orthophosphate <=> Iminoaspartate + Glycerone phosphate (R04292, EC 2.5.1.72). Catalysed by quinolinate synthase: nadA (OJ965_15510).
Step 3: Quinolinate => Nicotinate D-ribonucleotide. Nicotinate D-ribonucleotide + Diphosphate + CO2 <=> Quinolinate + 5-Phospho-alpha-D-ribose 1-diphosphate (R03348, EC 2.4.2.19). Catalysed by nicotinate-nucleotide pyrophosphorylase (carboxylating): nadC (OJ965_17635).
Step 4: Nicotinate D-ribonucleotide => Deamino-NAD+. ATP + Nicotinate D-ribonucleotide <=> Diphosphate + Deamino-NAD+ (R03005, EC 2.7.7.18). Catalysed by nicotinate-nucleotide adenylyltransferase: nadD (OJ965_15875).

The pathway described above: Biosynthesis of cofactors - Pantoea anthophila
KEGG pathway pano01240
Class: Pathway map
